AGORA2 Staphylococcus aureus M0374: Unassigned
Organism: Staphylococcus aureus M0374
5 reactions and 4 genes.

- ATP + H+ + Propionate => Propinol adenylate + Diphosphate in the cytosol. Propanoate:CoA ligase (AMP-forming) irreversible, encoded by UI3_RS08110.
- Propinol adenylate + CoA <=> AMP + H+ + Propanoyl-CoA in the cytosol. Propinol Adenylate:Coa Ligase (AMP-Forming) Ec:6.2.1.17 Ec:6.2.1.1, encoded by UI3_RS08110. MetaNetX MNXR5630.
- ATP + D-glycerate => 3-Phospho-D-glycerate + ADP + H+ in the cytosol. ATP:(R)-Glycerate 3-Phosphotransferase Ec:2.7.1.31, encoded by UI3_RS11965 or UI3_RS16870. MetaNetX MNXR2756.
- Isocitrate + NADP+ <=> oxalatosuccinate(3-) + H+ + NADPH in the cytosol. Isocitrate:NADP+ Oxidoreductase (Decarboxylating) Ec:1.1.1.42, encoded by UI3_RS07920. KEGG R01899; MetaNetX MNXR105340.
- oxalatosuccinate(3-) + H+ => 2-Oxoglutarate + CO2 in the cytosol. Oxalosuccinate:NADP+ Oxidoreductase (Decarboxylating) Ec:1.1.1.42, encoded by UI3_RS07920. KEGG R00268; MetaNetX MNXR105305.

Genes: UI3_RS07920, UI3_RS08110, UI3_RS11965, UI3_RS16870